De Novo Triacylglycerol Biosynthesis TG(a-25:0/i-24:0/8:0) (SMP0147301)

Organism: Mus musculus
Category: Metabolite Pathway / Metabolic

Description:
A triglyceride (TG, triacylglycerol, TAG, or triacylglyceride) is an ester derived from glycerol and three fatty acids. Triglycerides are the main constituents of body fat in humans and other animals, as well as vegetable fat. They are also present in the blood to enable the bidirectional transference of adipose fat and blood glucose from the liver, and are a major component of human skin oils. (Wikipedia) De novo biosynthesis of triglycerides is also known as the phosphatidic acid pathway, and it is mainly associated with the liver and adipose tissue. All membrane-localized enzymes are coloured dark green in the image. First, dihydroxyacetone phosphate (or glycerone phosphate) from glycolysis is used by the cytosolic enzyme glycerol-3-phosphate dehydrogenase [NAD(+)] to synthesize sn-glycerol 3-phosphate. Second, the mitochondrial outer membrane enzyme glycerol-3-phosphate acyltransferase esterifies an acyl-group to the sn-1 position of sn-glycerol 3-phosphate to form 1-acyl-sn-glycerol 3-phosphate (lysophosphatidic acid or LPA). The next three steps are localized to the endoplasmic reticulum membrane. The enzyme 1-acyl-sn-glycerol-3-phosphate acyltransferase converts LPA into phosphatidic acid (1,2-diacyl-sn-glycerol 3-phosphate) by esterifying an acyl-group to the sn-2 position of the glycerol backbone. Next, magnesium-dependent phosphatidate phosphatase catalyzes the conversion of phosphatidic acid into diacylglycerol. Last, the enzyme diacylglycerol O-acyltransferase synthesizes triacylglycerol from diacylglycerol and a fatty acyl-CoA.

Reactions among these elements:
1. Dihydroxyacetone phosphate + NADH => Glycerol 3-phosphate + NAD; catalyst: Glycerol-3-phosphate dehydrogenase [NAD(+)], cytoplasmic (Gpd1)
2. Anteisopentacosanoyl-CoA + Glycerol 3-phosphate => Coenzyme A + LysoPA(a-25:0/0:0); catalyst: Glycerol-3-phosphate acyltransferase (Gpam)
3. LysoPA(a-25:0/0:0) + Isotetracosanoyl-CoA => Coenzyme A + PA(a-25:0/i-24:0); catalyst: 1-Acyl-sn-glycerol-3-phosphate acyltransferase (Agpat2)
4. PA(a-25:0/i-24:0) + Water => DG(a-25:0/i-24:0/0:0) + Phosphate; catalyst: Phosphatidate phosphatase (Lpin1)
5. DG(a-25:0/i-24:0/0:0) + Octanoyl-CoA => TG(a-25:0/i-24:0/8:0) + Coenzyme A; catalyst: Diacylglycerol O-acyltransferase

Proteins:
Glycerol-3-phosphate dehydrogenase [NAD(+)], cytoplasmic (Gpd1, P13707)

Metabolites:
Anteisopentacosanoyl-CoA; Coenzyme A; DG(a-25:0/i-24:0/0:0); Dihydroxyacetone phosphate; Glycerol 3-phosphate; Hydrogen Ion; Isotetracosanoyl-CoA; LysoPA(a-25:0/0:0); NAD; NADH; Octanoyl-CoA; PA(a-25:0/i-24:0); Phosphate; TG(a-25:0/i-24:0/8:0); Water

References:
PMID 3027100, PMID 3755721, PMID 3015943, PMID 1721057, PMID 16682971, PMID 16141072, PMID 9299423, PMID 14656967, PMID 15367102, PMID 11792863, PMID 11138012, PMID 9789033